TCA cycle VIII (helicobacter) in Bilophila wadsworthia ATCC 49260
Subsystem of Generated by homology with MetaCyc database (JunGeng/Microbiota-D3), a genome-scale metabolic model of Bilophila wadsworthia ATCC 49260. It holds 5 reactions and 10 genes.

1. fumarase;fumarate hydratase;fumarase C;fumarase A;fumarase B, EC 4.2.1.2
   (S)-malate <-> fumarate + H2O  (system)
   Genes: WP_005026124.1 or WP_029434958.1

2. fumarate reductase, EC 1.3.5.4
   fumarate + MQH2 <-> Menaquinones + succinate  (system)
   Genes: WCP94_RS06255 [WP_005028059.1] or WCP94_RS06260 [WP_009368300.1]

3. citrate hydro-lyase;citrate dehydratase;citrate hydro-lyase (cis-aconitate-forming);aconitase;aconitate hydratase;Cytoplasmic aconitate hydratase
   citrate <-> cis-aconitate + H2O  (system)
   Genes: WP_029436321.1

4. D-threo-isocitrate hydro-lyase (cis-aconitate-forming);aconitate hydratase;aconitase
   cis-aconitate + H2O <-> D-threo-isocitrate  (system)
   Genes: WP_029436321.1

5. 2-oxoglutarate synthase;2-oxoglutarate:acceptor oxidoreductase;2-oxoglutarate:ferredoxin oxidoreductase, EC 1.2.7.3
   2-oxoglutarate + CoA + 2 Oxidized-ferredoxins <-> CO2 + H+ + 2 Reduced-ferredoxins + succinyl-CoA  (system)
   Genes: WP_005024601.1 or WCP94_RS02980 [WP_005024602.1] or WP_005030605.1 or WP_009381148.1 or WP_029434816.1

Genes: WP_005026124.1, WP_029434958.1, WP_029436321.1, WP_005024601.1, WCP94_RS02980, WP_005030605.1, WP_009381148.1, WP_029434816.1, WCP94_RS06255, WCP94_RS06260